Phosphatidylethanolamine Biosynthesis PE(14:0/18:1(12Z)-2OH(9,10)) (SMP0127082, PW128701)

Organism: Homo sapiens
Category: Metabolite Pathway / Metabolic

Summary:
Phosphatidylethanolamines (PE) are a class of phospholipids that incorporate a phosphoric acid headgroup into a diacylglycerol backbone. They are the second most abundant phospholipid in eukaryotic cell membranes, and contrary to phosphatidylcholine, it is concentrated with phosphatidylserine in the cell membrane's inner leaflet. In Homo sapiens, there exist two phosphatidylethanolamine biosynthesis pathways. In the visualization, all enzymes that are dark green in colour are membrane-localized. The first pathway synthesizes phosphatidylethanolamine from ethanolamine via the Kennedy pathway. First, the cytosol-localized enzyme choline/ethanolamine kinase catalyzes the conversion of choline into phosphocholine. Second, choline-phosphate cytidylyltransferase, localized to the endoplasmic reticulum membrane, catalyzes the conversion of phosphocholine to CDP-choline. Last, choline/ethanolaminephosphotransferase catalyzes phosphatidylcholine biosynthesis from CDP-choline. It requires either magnesium or manganese ions as cofactors. Phosphatidylethanolamine is also synthesized from phosphatidylserine at the mitochondrial inner membrane by phosphatidylserine decarboxylase. Phosphatidylserine, itself, is synthesized using a base-exchange reaction with phosphatidylcholine. This reaction is catalyzed by phosphatidylserine synthase which is located in the endoplasmic reticulum membrane.

Proteins:
Choline/ethanolamine kinase (CHKB, Q9Y259); Ethanolamine-phosphate cytidylyltransferase (PCYT2, Q99447); PhosphatidylSerine SYnthase; Choline/EthanolaminePhosphoTransferase

Genes in the diagram:
CHKA, PTDSS1, PISD, CEPT1

Metabolites:
Adenosine diphosphate; Adenosine triphosphate; Carbon dioxide; CDP-ethanolamine; Choline; Cytidine monophosphate; Cytidine triphosphate; Ethanolamine; Hydrogen Ion; L-Serine; O-Phosphoethanolamine; Phosphatidylcholine; Pyrophosphate

Reactions among these elements:
1. Ethanolamine + Adenosine triphosphate => O-Phosphoethanolamine + Adenosine diphosphate + Hydrogen Ion; enzyme: Choline/ethanolamine kinase (CHKA)
2. Cytidine triphosphate + O-Phosphoethanolamine => Pyrophosphate + CDP-ethanolamine; enzyme: Ethanolamine-phosphate cytidylyltransferase (PCYT2)

References:
PMID 22791820, PMID 10893425, PMID 19915674, PMID 1618328, PMID 16554811, PMID 15489334, PMID 9083101, PMID 14702039